Alanine, aspartate and glutamate metabolism in an organism or community that the file does not name
Subsystem of MEint1363_SEED_model (joshamilton/Hamilton_acI_2017), a genome-scale metabolic model of an organism or community that the file does not name. It holds 6 reactions and 7 genes.
The model file names no subsystems; reactions are grouped by the subsystem or pathway that their identifiers have in BiGG, VMH, KEGG or MetaCyc, so a group may be only a fragment of its pathway.

1. L-Glutamate:ammonia ligase (ADP-forming), EC 6.3.1.2
   ATP + NH3 + L-Glutamate → H+ + Phosphate + L-Glutamine + ADP  (cytosol_0)
   Genes: MEint1363_CDS_1699 or MEint1363_CDS_1395

2. L-Glutamine:D-fructose-6-phosphate aminotransferase (hexose, EC 2.6.1.16
   D-fructose-6-phosphate + L-Glutamine ⇌ L-Glutamate + D-Glucosamine phosphate  (cytosol_0)
   Genes: MEint1363_CDS_1281

3. L-Glutamate:NADP+ oxidoreductase (transaminating), EC 1.4.1.13
   NADP + 2 L-Glutamate ⇌ H+ + 2-Oxoglutarate + L-Glutamine + NADPH  (cytosol_0)
   Genes: MEint1363_CDS_1555 and MEint1363_CDS_1556

4. L-Glutamate:NADP+ oxidoreductase (deaminating), EC 1.4.1.4
   NADP + H2O + L-Glutamate ⇌ H+ + NH3 + 2-Oxoglutarate + NADPH  (cytosol_0)
   Genes: MEint1363_CDS_1232

5. 4-Aminobutanoate:2-oxoglutarate aminotransferase, EC 2.6.1.19
   GABA + 2-Oxoglutarate ⇌ 4-Oxobutanoate + L-Glutamate  (cytosol_0)
   Genes: MEint1363_CDS_1317

6. L-Glutamate:NAD+ oxidoreductase (deaminating), EC 1.4.1.4
   H2O + NAD + L-Glutamate ⇌ H+ + NH3 + NADH + 2-Oxoglutarate  (cytosol_0)
   Genes: MEint1363_CDS_1232